One subsystem of AGORA2 Actinobacillus pleuropneumoniae serovar 10 str D13039, a genome-scale metabolic model of Actinobacillus pleuropneumoniae serovar 10 str D13039, version 2.01: 4 reactions and 8 genes.

- NAD+ + All-trans-Retinol <=> H+ + NADH + All-trans-Retinal in the cytosol. Retinol Dehydrogenase (All-Trans) (EC 1.1.1.1, 1.1.1.105), encoded by WP_005628486.1 or WP_012340841.1 or WP_005612049.1 or APPSER10_RS05125 or APPSER10_RS10155.
- All-trans-Retinol <=> 11-cis-retinol in the cytosol. Retinol Isomerase (11-Cis) (EC 5.2.1.7), encoded by tpiA.
- Palmitoyl-CoA (n-C16:0CoA) + 11-cis-retinol <=> 11-Cis-Retinyl-Palmitate + CoA in the cytosol. Long-Chain-Alcohol O-Fatty-Acyltransferase (EC 2.3.1.75, 2.3.1.76, 2.3.1.135), encoded by WP_005604046.1 or APPSER10_RS03230.
- Acyl coenzyme A + All-trans-Retinol <=> Retinyl Ester + CoA + H+ in the cytosol. Acyl-CoA:retinol O-acyltransferase, encoded by APPSER10_RS03230 or WP_005604046.1.

Subsystem: Vitamin A metabolism